Alanine and aspartate metabolism in Bacillus thuringiensis serovar thuringiensis str. T01001
Subsystem of AGORA 1.03 Bacillus thuringiensis serovar thuringiensis str. T01001, a genome-scale metabolic model of Bacillus thuringiensis serovar thuringiensis str. T01001. It holds 12 reactions and 30 genes.

1. Alanine dehydrogenase (EC 1.4.1.1)
   L-alanine + H2O + NAD+ <-> H+ + NADH + Ammonium + pyruvate  (cytosol)
   Genes: g.2101.peg.5059 or g.2101.peg.945

2. Alanine Racemase, EC 5.1.1.1
   L-alanine <-> D-alanine  (cytosol)
   Genes: 527025.3.peg.3670 or 527025.3.peg.4602

3. D-alanine--D-alanine ligase (EC 6.3.2.4)
   2 D-alanine + ATP -> ADP + D-Alanyl-D-alanine + H+ + phosphate  (cytosol)
   Genes: unknown gene

4. D-Amino acid dehydrogenase, EC 1.4.99.1
   D-alanine + FAD + H2O -> FADH2 + Ammonium + pyruvate  (cytosol)
   Genes: g.2101.peg.3205

5. N-Acetyl-L-Aspartate Amidohydrolase, EC 3.5.1.14, 3.5.1.15
   N-acetyl-L-aspartate(2-) + H2O -> acetate + L-aspartate(1-)  (cytosol)
   Genes: g.2101.peg.3438 or g.2101.peg.6304

6. argininosuccinate synthase, reversible
   L-aspartate(1-) + ATP + L-citrulline <-> AMP + N(omega)-(L-Arginino)succinate + H+ + Diphosphate  (cytosol)
   Genes: 527025.3.peg.6393

7. Argininosuccinate Lyase, EC 4.3.2.1
   N(omega)-(L-Arginino)succinate <-> L-argininium(1+) + Fumarate  (cytosol)
   Genes: 527025.3.peg.5228 or 527025.3.peg.6392

8. Asparagine Synthase (Glutamine-Hydrolysing), EC 6.3.5.4
   L-aspartate(1-) + ATP + L-glutamine + H2O -> AMP + L-asparagine + L-glutamate(1-) + H+ + Diphosphate  (cytosol)
   Genes: 527025.3.peg.1481 or 527025.3.peg.2776 or 527025.3.peg.3354 or 527025.3.peg.3854

9. L-Asparagine Amidohydrolase / Cyanoamino Acid Metabolism / Nitrogen Metabolism Ec:3.5.1.1 Ec:3.5.1.38
   L-asparagine + H2O -> L-aspartate(1-) + Ammonium  (cytosol)
   Genes: 527025.3.peg.3146

10. asparagine synthetase, EC 6.3.1.1, 6.3.5.4
   L-aspartate(1-) + ATP + Ammonium -> AMP + L-asparagine + H+ + Diphosphate  (cytosol)
   Genes: 527025.3.peg.3408

11. L-aspartase, EC 4.3.1.1
   L-aspartate(1-) -> Fumarate + Ammonium  (cytosol)
   Genes: 527025.3.peg.3411 or 527025.3.peg.5413

12. Aspartate Transaminase, EC 2.6.1.1
   2-Oxoglutarate + L-aspartate(1-) <-> L-glutamate(1-) + Oxaloacetate  (cytosol)
   Genes: 527025.3.peg.1864 or 527025.3.peg.2022 or 527025.3.peg.204 or 527025.3.peg.2216 or 527025.3.peg.3194 or 527025.3.peg.3590 or 527025.3.peg.4140 or 527025.3.peg.4164 or 527025.3.peg.4290 or 527025.3.peg.4369 or 527025.3.peg.4743 or 527025.3.peg.5400

Genes: g.2101.peg.5059, g.2101.peg.945, 527025.3.peg.3670, 527025.3.peg.4602, 527025.3.peg.5228, 527025.3.peg.6392, 527025.3.peg.6393, 527025.3.peg.1481, 527025.3.peg.2776, 527025.3.peg.3354, 527025.3.peg.3854, 527025.3.peg.3408, 527025.3.peg.3411, 527025.3.peg.5413, 527025.3.peg.1864, 527025.3.peg.2022, 527025.3.peg.204, 527025.3.peg.2216, 527025.3.peg.3194, 527025.3.peg.3590, 527025.3.peg.4140, 527025.3.peg.4164, 527025.3.peg.4290, 527025.3.peg.4369, 527025.3.peg.4743, 527025.3.peg.5400, g.2101.peg.3205, g.2101.peg.3438, g.2101.peg.6304, 527025.3.peg.3146